One subsystem of AGORA2 Salmonella enterica subsp enterica serovar Agona str 61 O 08, a genome-scale metabolic model of Salmonella enterica subsp enterica serovar Agona str 61 O 08, version 2.01: 23 reactions and 39 genes.

reaction | equation | compartment | EC | gene rule | PMID
aconitase (half-reaction A, Citrate hydro-lyase) | Citrate <=> cis-Aconitate + H2O | cytosol | 4.2.1.3 | SA61_RS18180 or ((SA61_RS16295 or WP_000099463.1) and SA61_RS16295) | -
aconitase (half-reaction B, Isocitrate hydro-lyase) | cis-Aconitate + H2O <=> Isocitrate | cytosol | 4.2.1.3 | SA61_RS18180 or ((SA61_RS16295 or WP_000099463.1) and SA61_RS16295) | -
isocitrate dehydrogenase NAD irreversible | Isocitrate + NAD+ => 2-Oxoglutarate + CO2 + NADH | cytosol | - | - | -
2-oxoglutarate dehydrogenase | 2-Oxoglutarate + H+ + Thiamine diphosphate => 3-Carboxy-1-hydroxypropyl-ThPP + CO2 | cytosol | 1.2.4.2 | 1265630.3.2370_12.peg or 1265630.3.2371_11.peg or 1265630.3.2486_13.peg | -
3-Carboxy-1-hydroxypropyl-ThPP:lipoamide | 3-Carboxy-1-hydroxypropyl-ThPP + lipoamide <=> S-Succinyldihydrolipoamide + Thiamine diphosphate | cytosol | 1.2.4.2 | 1265630.3.2370_12.peg or 1265630.3.2371_11.peg or 1265630.3.2486_13.peg | -
Isocitrate Dehydrogenase (NADP) | Isocitrate + NADP+ => 2-Oxoglutarate + CO2 + NADPH | cytosol | 1.1.1.42 | 1265630.3.3124_7.peg | -
Isocitrate lyase | Isocitrate => glyoxylate + Succinate | cytosol | 4.1.3.1 | 1265630.3.2252_41.peg | -
succinate dehydrogenase | FAD + Succinate => FADH2 + Fumarate | cytosol | - | - | -
fumarate reductase | Fumarate + Menaquinol 8 => Menaquinone 8 + Succinate | cytosol | 1.3.99.1 | 1265630.3.1426_22.peg or 1265630.3.1428_24.peg or 1265630.3.1429_26.peg | -
succinate dehydrogenase (irreversible) (menaquinone8) | Menaquinone 8 + Succinate => Fumarate + Menaquinol 8 | cytosol | - | 1265630.3.2374_33.peg or 1265630.3.2375_29.peg | -
fumarate reductase | 2-Demethylmenaquinol 8 + Fumarate => 2-Demethylmenaquinone 8 + Succinate | cytosol | 1.3.99.1 | 1265630.3.1426_22.peg or 1265630.3.1428_24.peg or 1265630.3.1429_26.peg | -
succinate dehydrogenase (irreversible) | Ubiquinone-8 + Succinate => Fumarate + Ubiquinol-8 | cytosol | 1.3.5.2 | 1265630.3.2374_33.peg or 1265630.3.2375_29.peg | -
fumarate reductase | Fumarate + Ubiquinol-8 => Ubiquinone-8 + Succinate | cytosol | 1.3.99.1 | - | -
succinyl-CoA synthetase (ADP-forming) | ATP + CoA + Succinate <=> ADP + phosphate + Succinyl-CoA | cytosol | 6.2.1.5 | 1265630.3.2368_20.peg or 1265630.3.2369_21.peg | -
succinyl-CoA:enzyme N6-(dihydrolipoyl)lysine S-succinyltransferase, irreversible | dihydrolipoamide + Succinyl-CoA => S-Succinyldihydrolipoamide + CoA | cytosol | - | 1265630.3.2370_12.peg or 1265630.3.2371_11.peg or 1265630.3.2486_13.peg | -
Fumarase | Fumarate + H2O <=> L-malate | cytosol | 4.2.1.2 | 1265630.3.1443_36.peg or 1265630.3.1483_35.peg or 1265630.3.295_36.peg or 1265630.3.296_34.peg | -
Malate Dehydrogenase | L-malate + NAD+ <=> H+ + NADH + Oxaloacetate | cytosol | 1.1.1.299, 1.1.1.37 | 1265630.3.2294_38.peg | -
ITP oxaloacetate carboxy lyase adding ITP phosphoenolpyruvate forming, irreversible | ITP(3-) + Oxaloacetate => CO2 + IDP(3-) + Phosphoenolpyruvate | cytosol | - | WP_006494236.1 or SA61_RS25585 | -
Oxaloacetate synthase, reversible | Citrate + CoA + H+ <=> Acetyl-CoA + H2O + Oxaloacetate | cytosol | 2.3.3.1, 2.3.3.3, 4.1.3.7 | 1265630.3.2376.peg | -
phosphoenolpyruvate carboxykinase | ATP + Oxaloacetate => ADP + CO2 + Phosphoenolpyruvate | cytosol | 4.1.1.49 | SA61_RS28170 | -
malic enzyme (NAD) | L-malate + NAD+ => CO2 + NADH + Pyruvate | cytosol | 1.1.1.38 | WP_000450515.1 or SA61_RS15560 | -
Citrate Lyase | Citrate => Acetate + Oxaloacetate | cytosol | 4.1.3.6 | (SA61_RS11525 or SA61_RS25470) or (SA61_RS11530 or SA61_RS25465) or (SA61_RS25475 or SA61_RS11520) | -
succinate dehyrdogenase | FADH2 + Ubiquinone-8 <=> FAD + Ubiquinol-8 | cytosol | 1.3.99.1 | ((SA61_RS17655 or WP_000775561.1 or SA61_RS13360) and (SA61_RS13365 or SA61_RS17650)) or SA61_RS17665 or SA61_RS17660 | -

Subsystem: Citric acid cycle